AGORA2 Streptococcus agalactiae FSL F2 338: Glycerophospholipid metabolism
Organism: Streptococcus agalactiae FSL F2 338
134 reactions and 43 genes.

1. 14-methyl-hexa-decanoyl-ACP[acyl-carrier-protein] transferase, EC 2.3.1.180
   14-methyl-hexa-decanoyl-ACP + CoA ⇌ acyl carrier protein + fa12coa,Anteiso-C17:0 CoA Anteisoheptadecanoyl-CoA  (cytosol)
   Genes: SAG0045_RS0102655 or fabD [WP_001044779.1]

2. 2-methylbutanoyl-CoA[acyl-carrier-protein] transferase, EC 2.3.1.180
   2-methylbutanoyl-CoA(4-) + acyl carrier protein ⇌ 2-methylbutanoyl-ACP,2-methylbutyryl-ACP + CoA  (cytosol)
   Genes: fabD [WP_001044779.1] or SAG0045_RS0102655

3. 12-methyl-tetra-decanoyl-ACP[acyl-carrier-protein] transferase, EC 2.3.1.180
   12-methyl-tetra-decanoyl-ACP + CoA ⇌ acyl carrier protein + fa4coa,Anteiso-C15:0 CoA Anteisopentadecanoyl-CoA  (cytosol)
   Genes: SAG0045_RS0102655 or fabD [WP_001044779.1]

4. 2-methylpropionyl-CoA[acyl-carrier-protein] transferase, EC 2.3.1.180
   acyl carrier protein + isobutyryl-CoA(4-) ⇌ 2-methylpropionyl-ACP,isobutyryl-ACP + CoA  (cytosol)
   Genes: fabD [WP_001044779.1] or SAG0045_RS0102655

5. 14-methyl-pentadecanoyl-ACP[acyl-carrier-protein] transferase, EC 2.3.1.180
   14-methyl-pentadecanoyl-ACP + CoA ⇌ acyl carrier protein + fa6coa,Iso-C16:0 CoA Isohexadecanoyl-CoA  (cytosol)
   Genes: fabD [WP_001044779.1] or SAG0045_RS0102655

6. 15-methyl-hexa-decanoyl-ACP[acyl-carrier-protein] transferase, EC 2.3.1.180
   15-methyl-hexa-decanoyl-ACP + CoA ⇌ acyl carrier protein + fa11coa, Iso-C17:0 CoA Isoheptadecanoyl-CoA  (cytosol)
   Genes: SAG0045_RS0102655 or fabD [WP_001044779.1]

7. 13-methyl-tetra-decanoyl-ACP[acyl-carrier-protein] transferase, EC 2.3.1.180
   13-methyl-tetra-decanoyl-ACP + CoA ⇌ acyl carrier protein + fa3coa,Iso-C15:0 CoA Isopentadecanoyl-CoA  (cytosol)
   Genes: fabD [WP_001044779.1] or SAG0045_RS0102655

8. 12-methyl-tridecanoyl-ACP[acyl-carrier-protein] transferase, EC 2.3.1.180
   12-methyl-tridecanoyl-ACP + CoA ⇌ acyl carrier protein + fa1coa,Iso-C14:0 CoA Isotetradecanoyl-CoA  (cytosol)
   Genes: fabD [WP_001044779.1] or SAG0045_RS0102655

9. 3-methylbutanoyl-CoA[acyl-carrier-protein] transferase, EC 2.3.1.180
   acyl carrier protein + Isovaleryl-CoA ⇌ 3-methylbutanoyl-ACP,isovaleryl-ACP + CoA  (cytosol)
   Genes: SAG0045_RS0102655 or fabD [WP_001044779.1]

10. hexadecanoyl-ACP[acyl-carrier-protein] transferase, EC 2.3.1.180
   CoA + Palmitoyl-ACP (n-C16:0ACP) ⇌ acyl carrier protein + Palmitoyl-CoA (n-C16:0CoA)  (cytosol)
   Genes: SAG0045_RS0102655 or fabD [WP_001044779.1]

11. stearyl-ACP[acyl-carrier-protein] transferase, EC 2.3.1.180
   CoA + Octadecanoyl-ACP (n-C18:0ACP) ⇌ acyl carrier protein + Stearoyl-CoA (n-C18:0CoA)  (cytosol)
   Genes: fabD [WP_001044779.1] or SAG0045_RS0102655

12. tetradecanoyl-ACP[acyl-carrier-protein] transferase, EC 2.3.1.180
   CoA + Myristoyl-ACP (n-C14:0ACP) ⇌ acyl carrier protein + Tetradecanoyl-CoA (n-C14:0CoA)  (cytosol)
   Genes: SAG0045_RS0102655 or fabD [WP_001044779.1]

13. myristoyl-1-acylglycerol-3-phosphate O-acyltransferase, EC 2.3.1.51
   1-tetradecanoyl-sn-glycerol 3-phosphate + Tetradecanoyl-CoA (n-C14:0CoA) → CoA + 1,2-ditetradecanoyl-sn-glycerol 3-phosphate  (cytosol)
   Genes: SAG0045_RS0102090

14. CDP-diacylglycerol synthetase (n-C14:0), EC 2.7.7.41
   CTP + H+ + 1,2-ditetradecanoyl-sn-glycerol 3-phosphate → CDP-1,2-ditetradecanoylglycerol + Diphosphate  (cytosol)
   Genes: SAG0045_RS0104485 or WP_000664685.1

15. Phosphatidylglycerol synthase (n-C14:0), EC 2.7.8.5
   CDP-1,2-ditetradecanoylglycerol + Glycerol 3-phosphate → CMP + H+ + Phosphatidylglycerophosphate (ditetradecanoyl, n-C14:0)  (cytosol)
   Genes: WP_000239225.1 or SAG0045_RS0108030

16. phosphatidylglycerol phosphate phosphatase (n-C14:0), EC 3.1.3.27
   H2O + Phosphatidylglycerophosphate (ditetradecanoyl, n-C14:0) → Phosphatidylglycerol (ditetradecanoyl, n-C14:0) + phosphate  (cytosol)
   Genes: SAG0045_RS0108100

17. myristoyl-cardiolipin synthase, EC 2.7.8.-
   2 Phosphatidylglycerol (ditetradecanoyl, n-C14:0) ⇌ cardiolipin (tetratetradecanoyl, n-C14:0) + Glycerol  (cytosol)
   Genes: SAG0045_RS0100065

18. palmitoyl-cardiolipin synthase, EC 2.7.8.-
   2 Phosphatidylglycerol (dihexadecanoyl, n-C16:0) ⇌ cardiolipin (tetrahexadecanoyl, n-C16:0) + Glycerol  (cytosol)
   Genes: SAG0045_RS0100065

19. stearoyl-cardiolipin synthase, EC 2.7.8.-
   2 Phosphatidylglycerol (dioctadecanoyl, n-C18:0) ⇌ cardiolipin (tetraoctadecanoyl, n-C18:0) + Glycerol  (cytosol)
   Genes: SAG0045_RS0100065

20. anteisopentadecanoyl-cardiolipin synthase, EC 2.7.8.-
   2 Phosphatidylglycerol (12-methyl-tetradecanoyl, anteiso-C15) ⇌ cardiolipin (12-methyl-tetradecanoyl, anteiso-C15) + Glycerol  (cytosol)
   Genes: SAG0045_RS0100065

21. anteisoheptadecanoyl-cardiolipin synthase, EC 2.7.8.-
   2 Phosphatidylglycerol (14-methyl-hexadecanoyl, anteiso-C17) ⇌ cardiolipin (14-methyl-hexadecanoyl, anteiso-C17) + Glycerol  (cytosol)
   Genes: SAG0045_RS0100065

22. isotetradecanoyl-cardiolipin synthase, EC 2.7.8.-
   2 Phosphatidylglycerol (12-methyltridecanoyl, iso-C14) ⇌ cardiolipin (12-methyl-tridecanoyl, iso-C14) + Glycerol  (cytosol)
   Genes: SAG0045_RS0100065

23. isopentadecanoyl-cardiolipin synthase, EC 2.7.8.-
   2 Phosphatidylglycerol (13-methyltetradecanoyl, iso-C15) ⇌ cardiolipin (13-methyl-tetradecanoyl, iso-C15) + Glycerol  (cytosol)
   Genes: SAG0045_RS0100065

24. isohexadecanoyl-cardiolipin synthase, EC 2.7.8.-
   2 Phosphatidylglycerol (14-methylpentadecanoyl, iso-C16) ⇌ cardiolipin (14-methyl-pentadecanoyl, iso-C16) + Glycerol  (cytosol)
   Genes: SAG0045_RS0100065

25. isoheptadecanoyl-cardiolipin synthase, EC 2.7.8.-
   2 Phosphatidylglycerol (15-methyl-hexadecanoyl, iso-C17) ⇌ cardiolipin (15-methyl-hexadecanoyl, iso-C17) + Glycerol  (cytosol)
   Genes: SAG0045_RS0100065

26. Glycerol dehydrogenase, EC 1.1.1.6
   Glycerol + NAD+ → glycerone + H+ + NADH  (cytosol)
   Genes: (SAG0045_RS0100120 or SAG0045_RS0104045 or QOR44_RS09470 [WP_000210838.1] or WP_017766749.1) or (SAG0045_RS0100120 or WP_017766749.1 or QOR44_RS09470 [WP_000210838.1] or SAG0045_RS0104045)

27. Glycerol Kinase, EC 2.7.1.30
   ATP + Glycerol → ADP + Glycerol 3-phosphate + H+  (cytosol)
   Genes: glpK [WP_000093527.1] or SAG0045_RS0110750

28. glycerol-3-phosphate acyltransferase (C12:0), EC 2.3.1.15
   Dodecanoyl-ACP (n-C12:0ACP) + Glycerol 3-phosphate → 1-acyl-sn-glycerol 3-phosphate(2-) + acyl carrier protein  (cytosol)
   Genes: WP_001021319.1 or (SAG0045_RS0109840 and SAG0045_RS0106235)

29. 1-tetradecanoyl-sn-glycerol 3-phosphate O-acyltransferase (n-C12:0), EC 2.3.1.51
   1-acyl-sn-glycerol 3-phosphate(2-) + Dodecanoyl-ACP (n-C12:0ACP) → acyl carrier protein + 1,2-didodecanoyl-sn-glycerol 3-phosphate  (cytosol)
   Genes: SAG0045_RS0102090

30. CDP-diacylglycerol synthetase (n-C12:0), EC 2.7.7.41
   CTP + H+ + 1,2-didodecanoyl-sn-glycerol 3-phosphate → CDP-1,2-didodecanoylglycerol + Diphosphate  (cytosol)
   Genes: SAG0045_RS0104485 or WP_000664685.1

31. Phosphatidylglycerol synthase (n-C12:0), EC 2.7.8.5
   CDP-1,2-didodecanoylglycerol + Glycerol 3-phosphate → CMP + H+ + Phosphatidylglycerophosphate (didodecanoyl, n-C12:0)  (cytosol)
   Genes: SAG0045_RS0108030 or WP_000239225.1

32. phosphatidylglycerol phosphate phosphatase (n-C14:0), EC 3.1.3.27
   H2O + Phosphatidylglycerophosphate (didodecanoyl, n-C12:0) → Phosphatidylglycerol (didodecanoyl, n-C12:0) + phosphate  (cytosol)
   Genes: SAG0045_RS0108100

33. glycerol-3-phosphate acyltransferase (C14:0), EC 2.3.1.15
   Glycerol 3-phosphate + Myristoyl-ACP (n-C14:0ACP) → 1-tetradecanoyl-sn-glycerol 3-phosphate + acyl carrier protein  (cytosol)
   Genes: WP_001021319.1 or (SAG0045_RS0109840 and SAG0045_RS0106235)

34. 1-tetradecanoyl-sn-glycerol 3-phosphate O-acyltransferase (n-C14:0), EC 2.3.1.51
   1-tetradecanoyl-sn-glycerol 3-phosphate + Myristoyl-ACP (n-C14:0ACP) → acyl carrier protein + 1,2-ditetradecanoyl-sn-glycerol 3-phosphate  (cytosol)
   Genes: SAG0045_RS0102090

35. glycerol-3-phosphate acyltransferase (C14:1), EC 2.3.1.15
   Glycerol 3-phosphate + cis-tetradec-7-enoyl-[acyl-carrier protein] (n-C14:1) → 1-tetradec-7-enoyl-sn-glycerol 3-phosphate + acyl carrier protein  (cytosol)
   Genes: WP_001021319.1 or (SAG0045_RS0106235 and SAG0045_RS0109840)

36. 1-tetradec-7-enoyl-sn-glycerol 3-phosphate O-acyltransferase (n-C14:1), EC 2.3.1.51
   1-tetradec-7-enoyl-sn-glycerol 3-phosphate + cis-tetradec-7-enoyl-[acyl-carrier protein] (n-C14:1) → acyl carrier protein + 1,2-ditetradec-7-enoyl-sn-glycerol 3-phosphate  (cytosol)
   Genes: SAG0045_RS0102090

37. CDP-diacylglycerol synthetase (n-C14:1), EC 2.7.7.41
   CTP + H+ + 1,2-ditetradec-7-enoyl-sn-glycerol 3-phosphate → CDP-1,2-ditetradec-7-enoylglycerol + Diphosphate  (cytosol)
   Genes: SAG0045_RS0104485 or WP_000664685.1

38. Phosphatidylglycerol synthase (n-C14:1), EC 2.7.8.5
   CDP-1,2-ditetradec-7-enoylglycerol + Glycerol 3-phosphate → CMP + H+ + Phosphatidylglycerophosphate (ditetradec-7-enoyl, n-C14:1)  (cytosol)
   Genes: SAG0045_RS0108030 or WP_000239225.1

39. phosphatidylglycerol phosphate phosphatase (n-C14:1), EC 3.1.3.27
   H2O + Phosphatidylglycerophosphate (ditetradec-7-enoyl, n-C14:1) → Phosphatidylglycerol (ditetradec-7-enoyl, n-C14:1) + phosphate  (cytosol)
   Genes: SAG0045_RS0108100

40. glycerol-3-phosphate acyltransferase (C16:0), EC 2.3.1.15
   Glycerol 3-phosphate + Palmitoyl-ACP (n-C16:0ACP) → 1-hexadecanoyl-sn-glycerol 3-phosphate + acyl carrier protein  (cytosol)
   Genes: WP_001021319.1 or (SAG0045_RS0109840 and SAG0045_RS0106235)

41. palmitoyl-1-acylglycerol-3-phosphate O-acyltransferase, EC 2.3.1.51
   1-hexadecanoyl-sn-glycerol 3-phosphate + Palmitoyl-CoA (n-C16:0CoA) → CoA + 1,2-dihexadecanoyl-sn-glycerol 3-phosphate  (cytosol)
   Genes: SAG0045_RS0102090

42. CDP-diacylglycerol synthetase (n-C16:0), EC 2.7.7.41
   CTP + H+ + 1,2-dihexadecanoyl-sn-glycerol 3-phosphate → CDP-1,2-dihexadecanoylglycerol + Diphosphate  (cytosol)
   Genes: WP_000664685.1 or SAG0045_RS0104485

43. Phosphatidylglycerol synthase (n-C16:0), EC 2.7.8.5
   CDP-1,2-dihexadecanoylglycerol + Glycerol 3-phosphate → CMP + H+ + Phosphatidylglycerophosphate (dihexadecanoyl, n-C16:0)  (cytosol)
   Genes: SAG0045_RS0108030 or WP_000239225.1

44. phosphatidylglycerol phosphate phosphatase (n-C16:0), EC 3.1.3.27
   H2O + Phosphatidylglycerophosphate (dihexadecanoyl, n-C16:0) → Phosphatidylglycerol (dihexadecanoyl, n-C16:0) + phosphate  (cytosol)
   Genes: SAG0045_RS0108100

45. 1-hexadecanoyl-sn-glycerol 3-phosphate O-acyltransferase (n-C16:0), EC 2.3.1.51
   1-hexadecanoyl-sn-glycerol 3-phosphate + Palmitoyl-ACP (n-C16:0ACP) → acyl carrier protein + 1,2-dihexadecanoyl-sn-glycerol 3-phosphate  (cytosol)
   Genes: SAG0045_RS0102090

46. glycerol-3-phosphate acyltransferase (C16:1), EC 2.3.1.15
   Glycerol 3-phosphate + cis-hexadec-9-enoyl-[acyl-carrier protein] (n-C16:1) → 1-hexadec-9-enoyl-sn-glycerol 3-phosphate + acyl carrier protein  (cytosol)
   Genes: WP_001021319.1 or (SAG0045_RS0106235 and SAG0045_RS0109840)

47. 1-hexadec-7-enoyl-sn-glycerol 3-phosphate O-acyltransferase (n-C16:1), EC 2.3.1.51
   1-hexadec-9-enoyl-sn-glycerol 3-phosphate + cis-hexadec-9-enoyl-[acyl-carrier protein] (n-C16:1) → acyl carrier protein + 1,2-dihexadec-9-enoyl-sn-glycerol 3-phosphate  (cytosol)
   Genes: SAG0045_RS0102090

48. CDP-diacylglycerol synthetase (n-C16:1), EC 2.7.7.41
   CTP + H+ + 1,2-dihexadec-9-enoyl-sn-glycerol 3-phosphate → CDP-1,2-dihexadec-9-enoylglycerol + Diphosphate  (cytosol)
   Genes: SAG0045_RS0104485 or WP_000664685.1

49. Phosphatidylglycerol synthase (n-C16:1), EC 2.7.8.5
   CDP-1,2-dihexadec-9-enoylglycerol + Glycerol 3-phosphate → CMP + H+ + Phosphatidylglycerophosphate (dihexadec-9-enoyl, n-C16:1)  (cytosol)
   Genes: SAG0045_RS0108030 or WP_000239225.1

50. phosphatidylglycerol phosphate phosphatase (n-C16:1), EC 3.1.3.27
   H2O + Phosphatidylglycerophosphate (dihexadec-9-enoyl, n-C16:1) → Phosphatidylglycerol (dihexadec-9-enoyl, n-C16:1) + phosphate  (cytosol)
   Genes: SAG0045_RS0108100

51. glycerol-3-phosphate acyltransferase (C18:0), EC 2.3.1.15
   Glycerol 3-phosphate + Octadecanoyl-ACP (n-C18:0ACP) → 1-octadecanoyl-sn-glycerol 3-phosphate + acyl carrier protein  (cytosol)
   Genes: WP_001021319.1 or (SAG0045_RS0106235 and SAG0045_RS0109840)

52. stearoyl-1-acylglycerol-3-phosphate O-acyltransferase, EC 2.3.1.51
   1-octadecanoyl-sn-glycerol 3-phosphate + Stearoyl-CoA (n-C18:0CoA) → CoA + 1,2-dioctadecanoyl-sn-glycerol 3-phosphate  (cytosol)
   Genes: SAG0045_RS0102090

53. CDP-diacylglycerol synthetase (n-C18:0), EC 2.7.7.41
   CTP + H+ + 1,2-dioctadecanoyl-sn-glycerol 3-phosphate → CDP-1,2-dioctadecanoylglycerol + Diphosphate  (cytosol)
   Genes: SAG0045_RS0104485 or WP_000664685.1

54. Phosphatidylglycerol synthase (n-C18:0), EC 2.7.8.5
   CDP-1,2-dioctadecanoylglycerol + Glycerol 3-phosphate → CMP + H+ + Phosphatidylglycerophosphate (dioctadecanoyl, n-C18:0)  (cytosol)
   Genes: SAG0045_RS0108030 or WP_000239225.1

55. phosphatidylglycerol phosphate phosphatase (n-C18:0), EC 3.1.3.27
   H2O + Phosphatidylglycerophosphate (dioctadecanoyl, n-C18:0) → Phosphatidylglycerol (dioctadecanoyl, n-C18:0) + phosphate  (cytosol)
   Genes: SAG0045_RS0108100

56. Phosphatidylserine syntase (n-C18:0), EC 2.7.8.8
   CDP-1,2-dioctadecanoylglycerol + L-serine → CMP + H+ + phosphatidylserine (dioctadecanoyl, n-C18:0)  (cytosol)

57. Phosphatidylserine decarboxylase (n-C18:0), EC 4.1.1.65
   H+ + phosphatidylserine (dioctadecanoyl, n-C18:0) → CO2 + phosphatidylethanolamine (dioctadecanoyl, n-C18:0)  (cytosol)

58. Phosphatidate phosphatase (n-C18:0), EC 3.1.3.4
   H2O + 1,2-dioctadecanoyl-sn-glycerol 3-phosphate → 1,2-Diacyl-sn-glycerol (dioctadecanoyl, n-C18:0) + phosphate  (cytosol)

59. diacylglycerol kinase (n-C18:0), EC 2.7.1.107
   1,2-Diacyl-sn-glycerol (dioctadecanoyl, n-C18:0) + ATP → ADP + H+ + 1,2-dioctadecanoyl-sn-glycerol 3-phosphate  (cytosol)
   Genes: SAG0045_RS0101470 or WP_000833762.1 or WP_000744288.1 or WP_000987440.1

60. 1-octadecanoyl-sn-glycerol 3-phosphate O-acyltransferase (n-C18:0), EC 2.3.1.51
   1-octadecanoyl-sn-glycerol 3-phosphate + Octadecanoyl-ACP (n-C18:0ACP) → acyl carrier protein + 1,2-dioctadecanoyl-sn-glycerol 3-phosphate  (cytosol)
   Genes: SAG0045_RS0102090

61. glycerol-3-phosphate acyltransferase (C18:1), EC 2.3.1.15
   Glycerol 3-phosphate + cis-octadec-11-enoyl-[acyl-carrier protein] (n-C18:1) → 1-octadec-11-enoyl-sn-glycerol 3-phosphate + acyl carrier protein  (cytosol)
   Genes: WP_001021319.1 or (SAG0045_RS0109840 and SAG0045_RS0106235)

62. 1-octadec-7-enoyl-sn-glycerol 3-phosphate O-acyltransferase (n-C18:1), EC 2.3.1.51
   1-octadec-11-enoyl-sn-glycerol 3-phosphate + cis-octadec-11-enoyl-[acyl-carrier protein] (n-C18:1) → acyl carrier protein + 1,2-dioctadec-11-enoyl-sn-glycerol 3-phosphate  (cytosol)
   Genes: SAG0045_RS0102090

63. CDP-diacylglycerol synthetase (n-C18:1), EC 2.7.7.41
   CTP + H+ + 1,2-dioctadec-11-enoyl-sn-glycerol 3-phosphate → CDP-1,2-dioctadec-11-enoylglycerol + Diphosphate  (cytosol)
   Genes: SAG0045_RS0104485 or WP_000664685.1

64. Phosphatidylglycerol synthase (n-C18:1), EC 2.7.8.5
   CDP-1,2-dioctadec-11-enoylglycerol + Glycerol 3-phosphate → CMP + H+ + Phosphatidylglycerophosphate (dioctadec-11-enoyl, n-C18:1)  (cytosol)
   Genes: WP_000239225.1 or SAG0045_RS0108030

65. phosphatidylglycerol phosphate phosphatase (n-C18:1), EC 3.1.3.27
   H2O + Phosphatidylglycerophosphate (dioctadec-11-enoyl, n-C18:1) → Phosphatidylglycerol (dioctadec-11-enoyl, n-C18:1) + phosphate  (cytosol)
   Genes: SAG0045_RS0108100

66. anteisopentadecanoyl-glycerol-3-phosphate O-acyltransferase, EC 2.3.1.15
   fa4coa,Anteiso-C15:0 CoA Anteisopentadecanoyl-CoA + Glycerol 3-phosphate + H+ → 1-anteisopentadecanoyl-sn-glycerol 3-phosphate (12-methyl-tetradecanoyl, anteiso-C15) + CoA  (cytosol)
   Genes: WP_001021319.1 or (SAG0045_RS0106235 and SAG0045_RS0109840)

67. anteisopentadecanoyl-1-acylglycerol-3-phosphate O-acyltransferase, EC 2.3.1.51
   1-anteisopentadecanoyl-sn-glycerol 3-phosphate (12-methyl-tetradecanoyl, anteiso-C15) + fa4coa,Anteiso-C15:0 CoA Anteisopentadecanoyl-CoA → CoA + H+ + 1,2-dianteisopentadecanoyl-sn-glycerol 3-phosphate (12-methyl-tetradecanoyl, anteiso-C15)  (cytosol)
   Genes: SAG0045_RS0102090

68. anteisopentadecanoyl-phosphatidate cytidylyltransferase, EC 2.7.7.41
   CTP + H+ + 1,2-dianteisopentadecanoyl-sn-glycerol 3-phosphate (12-methyl-tetradecanoyl, anteiso-C15) → CDP-1,2-dianteisopentadecanoylglycerol (12-methyl-tetradecanoyl, anteiso-C15) + Diphosphate  (cytosol)
   Genes: SAG0045_RS0104485 or WP_000664685.1

69. anteisopentadecanoyl-CDPdiacylglycerolsn-glycerol-3-phosphate 3-phosphatidyltransferase, EC 2.7.8.5
   CDP-1,2-dianteisopentadecanoylglycerol (12-methyl-tetradecanoyl, anteiso-C15) + Glycerol 3-phosphate → CMP + H+ + Phosphatidylglycerophosphate (12-methyl-tetradecanoyl, anteiso-C15)  (cytosol)
   Genes: SAG0045_RS0108030 or WP_000239225.1

70. anteisopentadecanoyl-Phosphatidylglycerophosphate phosphohydrolase, EC 3.1.3.27
   H2O + Phosphatidylglycerophosphate (12-methyl-tetradecanoyl, anteiso-C15) → Phosphatidylglycerol (12-methyl-tetradecanoyl, anteiso-C15) + phosphate  (cytosol)
   Genes: SAG0045_RS0108100

71. anteisoheptadecanoyl-glycerol-3-phosphate O-acyltransferase, EC 2.3.1.15
   fa12coa,Anteiso-C17:0 CoA Anteisoheptadecanoyl-CoA + Glycerol 3-phosphate → 1-anteisoheptadecanoyl-sn-glycerol 3-phosphate (14-methyl-hexadecanoyl, anteiso-C17) + CoA  (cytosol)
   Genes: WP_001021319.1 or (SAG0045_RS0106235 and SAG0045_RS0109840)

72. anteisoheptadecanoyl-1-acylglycerol-3-phosphate O-acyltransferase, EC 2.3.1.51
   1-anteisoheptadecanoyl-sn-glycerol 3-phosphate (14-methyl-hexadecanoyl, anteiso-C17) + fa12coa,Anteiso-C17:0 CoA Anteisoheptadecanoyl-CoA → CoA + 1,2-dianteisoheptadecanoyl-sn-glycerol 3-phosphate (14-methyl-hexadecanoyl, anteiso-C17)  (cytosol)
   Genes: SAG0045_RS0102090

73. anteisoheptadecanoyl-phosphatidate cytidylyltransferase, EC 2.7.7.41
   CTP + H+ + 1,2-dianteisoheptadecanoyl-sn-glycerol 3-phosphate (14-methyl-hexadecanoyl, anteiso-C17) → CDP-1,2-dianteisoheptadecanoylglycerol (14-methyl-hexadecanoyl, anteiso-C17) + Diphosphate  (cytosol)
   Genes: SAG0045_RS0104485 or WP_000664685.1

74. anteisoheptadecanoyl-CDPdiacylglycerolsn-glycerol-3-phosphate 3-phosphatidyltransferase, EC 2.7.8.5
   CDP-1,2-dianteisoheptadecanoylglycerol (14-methyl-hexadecanoyl, anteiso-C17) + Glycerol 3-phosphate → CMP + H+ + Phosphatidylglycerophosphate (14-methyl-hexadecanoyl, anteiso-C17)  (cytosol)
   Genes: WP_000239225.1 or SAG0045_RS0108030

75. anteisoheptadecanoyl-Phosphatidylglycerophosphate phosphohydrolase, EC 3.1.3.27
   H2O + Phosphatidylglycerophosphate (14-methyl-hexadecanoyl, anteiso-C17) → Phosphatidylglycerol (14-methyl-hexadecanoyl, anteiso-C17) + phosphate  (cytosol)
   Genes: SAG0045_RS0108100

76. anteisoheptadecanoyl-CDPdiacylglycerol-serine O-phosphatidyltransferase, EC 2.7.8.8
   CDP-1,2-dianteisoheptadecanoylglycerol (14-methyl-hexadecanoyl, anteiso-C17) + L-serine → CMP + H+ + Phosphatidylserine (14-methyl-hexadecanoyl, anteiso-C17)  (cytosol)

77. anteisoheptadecanoyl-phosphatidylserine decarboxylase, EC 4.1.1.65
   H+ + Phosphatidylserine (14-methyl-hexadecanoyl, anteiso-C17) → CO2 + Phosphatidylethanolamine (14-methyl-hexadecanoyl, anteiso-C17)  (cytosol)

78. anteisoheptadecanoyl-phosphatidic acid phosphatase, EC 3.1.3.4
   H2O + 1,2-dianteisoheptadecanoyl-sn-glycerol 3-phosphate (14-methyl-hexadecanoyl, anteiso-C17) → 1,2-Dianteisoheptadecanoyl-sn-glycerol + phosphate  (cytosol)

79. anteisoheptadecanoyl-UDP-glucosyltransferase (monoglucosyl)
   1,2-Dianteisoheptadecanoyl-sn-glycerol + UDPglucose ⇌ H+ + Monoglucosyl-1,2 dianteisoheptadecanoylglycerol + UDP  (cytosol)

80. anteisoheptadecanoyl-UDP-glucosyltransferase (diglucosyl)
   Monoglucosyl-1,2 dianteisoheptadecanoylglycerol + UDPglucose ⇌ Diglucosyl-1,2 dianteisoheptadecanoylglycerol + H+ + UDP  (cytosol)

81. anteisoheptadecanoyl-Diacylglycerol kinase, EC 2.7.1.107
   1,2-Dianteisoheptadecanoyl-sn-glycerol + ATP → ADP + H+ + 1,2-dianteisoheptadecanoyl-sn-glycerol 3-phosphate (14-methyl-hexadecanoyl, anteiso-C17)  (cytosol)
   Genes: WP_000987440.1 or WP_000833762.1 or WP_000744288.1 or SAG0045_RS0101470

82. isotetradecanoyl-glycerol-3-phosphate O-acyltransferase, EC 2.3.1.15
   Glycerol 3-phosphate + H+ + fa1coa,Iso-C14:0 CoA Isotetradecanoyl-CoA → 1-isotetradecanoyl-sn-glycerol 3-phosphate (12-methyl-tridecanoyl, iso-C14) + CoA  (cytosol)
   Genes: WP_001021319.1 or (SAG0045_RS0106235 and SAG0045_RS0109840)

83. isotetradecanoyl-1-acylglycerol-3-phosphate O-acyltransferase, EC 2.3.1.51
   1-isotetradecanoyl-sn-glycerol 3-phosphate (12-methyl-tridecanoyl, iso-C14) + fa1coa,Iso-C14:0 CoA Isotetradecanoyl-CoA → CoA + H+ + 1,2-diisotetradecanoyl-sn-glycerol 3-phosphate (12-methyl-tridecanoyl, iso-C14)  (cytosol)
   Genes: SAG0045_RS0102090

84. isotetradecanoyl-phosphatidate cytidylyltransferase, EC 2.7.7.41
   CTP + H+ + 1,2-diisotetradecanoyl-sn-glycerol 3-phosphate (12-methyl-tridecanoyl, iso-C14) → CDP-1,2-diisotetradecanoylglycerol (12-methyl-tridecanoyl, iso-C14) + Diphosphate  (cytosol)
   Genes: SAG0045_RS0104485 or WP_000664685.1

85. isotetradecanoyl-CDPdiacylglycerolsn-glycerol-3-phosphate 3-phosphatidyltransferase, EC 2.7.8.5
   CDP-1,2-diisotetradecanoylglycerol (12-methyl-tridecanoyl, iso-C14) + Glycerol 3-phosphate → CMP + H+ + Phosphatidylglycerophosphate (12-methyltridecanoyl, iso-C14)  (cytosol)
   Genes: SAG0045_RS0108030 or WP_000239225.1

86. isotetradecanoyl-Phosphatidylglycerophosphate phosphohydrolase, EC 3.1.3.27
   H2O + Phosphatidylglycerophosphate (12-methyltridecanoyl, iso-C14) → Phosphatidylglycerol (12-methyltridecanoyl, iso-C14) + phosphate  (cytosol)
   Genes: SAG0045_RS0108100

87. isopentadecanoyl-glycerol-3-phosphate O-acyltransferase, EC 2.3.1.15
   Glycerol 3-phosphate + H+ + fa3coa,Iso-C15:0 CoA Isopentadecanoyl-CoA → 1-isopentadecanoyl-sn-glycerol 3-phosphate (13-methyl-tetradecanoyl, iso-C15) + CoA  (cytosol)
   Genes: WP_001021319.1 or (SAG0045_RS0109840 and SAG0045_RS0106235)

88. isopentadecanoyl-1-acylglycerol-3-phosphate O-acyltransferase, EC 2.3.1.51
   1-isopentadecanoyl-sn-glycerol 3-phosphate (13-methyl-tetradecanoyl, iso-C15) + fa3coa,Iso-C15:0 CoA Isopentadecanoyl-CoA → CoA + H+ + 1,2-diisopentadecanoyl-sn-glycerol 3-phosphate (13-methyl-tetradecanoyl, iso-C15)  (cytosol)
   Genes: SAG0045_RS0102090

89. isopentadecanoyl-phosphatidate cytidylyltransferase, EC 2.7.7.41
   CTP + H+ + 1,2-diisopentadecanoyl-sn-glycerol 3-phosphate (13-methyl-tetradecanoyl, iso-C15) → CDP-1,2-diisopentadecanoylglycerol (13-methyl-tetradecanoyl, iso-C15) + Diphosphate  (cytosol)
   Genes: SAG0045_RS0104485 or WP_000664685.1

90. isopentadecanoyl-CDPdiacylglycerolsn-glycerol-3-phosphate 3-phosphatidyltransferase, EC 2.7.8.5
   CDP-1,2-diisopentadecanoylglycerol (13-methyl-tetradecanoyl, iso-C15) + Glycerol 3-phosphate → CMP + H+ + Phosphatidylglycerophosphate (13-methyltetradecanoyl, iso-C15)  (cytosol)
   Genes: WP_000239225.1 or SAG0045_RS0108030

91. isopentadecanoyl-Phosphatidylglycerophosphate phosphohydrolase, EC 3.1.3.27
   H2O + Phosphatidylglycerophosphate (13-methyltetradecanoyl, iso-C15) → Phosphatidylglycerol (13-methyltetradecanoyl, iso-C15) + phosphate  (cytosol)
   Genes: SAG0045_RS0108100

92. isohexadecanoyl-glycerol-3-phosphate O-acyltransferase, EC 2.3.1.15
   Glycerol 3-phosphate + H+ + fa6coa,Iso-C16:0 CoA Isohexadecanoyl-CoA → 1-isohexadecanoyl-sn-glycerol 3-phosphate (14-methyl-pentadecanoyl, iso-C16) + CoA  (cytosol)
   Genes: WP_001021319.1 or (SAG0045_RS0109840 and SAG0045_RS0106235)

93. isohexadecanoyl-1-acylglycerol-3-phosphate O-acyltransferase, EC 2.3.1.51
   1-isohexadecanoyl-sn-glycerol 3-phosphate (14-methyl-pentadecanoyl, iso-C16) + fa6coa,Iso-C16:0 CoA Isohexadecanoyl-CoA → CoA + H+ + 1,2-diisohexadecanoyl-sn-glycerol 3-phosphate (14-methyl-pentadecanoyl, iso-C16)  (cytosol)
   Genes: SAG0045_RS0102090

94. isohexadecanoyl-phosphatidate cytidylyltransferase, EC 2.7.7.41
   CTP + H+ + 1,2-diisohexadecanoyl-sn-glycerol 3-phosphate (14-methyl-pentadecanoyl, iso-C16) → CDP-1,2-diisohexadecanoylglycerol (14-methyl-pentadecanoyl, iso-C16) + Diphosphate  (cytosol)
   Genes: SAG0045_RS0104485 or WP_000664685.1

95. isohexadecanoyl-CDPdiacylglycerolsn-glycerol-3-phosphate 3-phosphatidyltransferase, EC 2.7.8.5
   CDP-1,2-diisohexadecanoylglycerol (14-methyl-pentadecanoyl, iso-C16) + Glycerol 3-phosphate → CMP + H+ + Phosphatidylglycerophosphate (14-methylpentadecanoyl, iso-C16)  (cytosol)
   Genes: WP_000239225.1 or SAG0045_RS0108030

96. isohexadecanoyl-Phosphatidylglycerophosphate phosphohydrolase, EC 3.1.3.27
   H2O + Phosphatidylglycerophosphate (14-methylpentadecanoyl, iso-C16) → Phosphatidylglycerol (14-methylpentadecanoyl, iso-C16) + phosphate  (cytosol)
   Genes: SAG0045_RS0108100

97. isoheptadecanoyl-glycerol-3-phosphate O-acyltransferase, EC 2.3.1.15
   Glycerol 3-phosphate + fa11coa, Iso-C17:0 CoA Isoheptadecanoyl-CoA → 1-isoheptadecanoyl-sn-glycerol 3-phosphate (15-methyl-hexadecanoyl, iso-C17) + CoA  (cytosol)
   Genes: WP_001021319.1 or (SAG0045_RS0106235 and SAG0045_RS0109840)

98. isoheptadecanoyl-1-acylglycerol-3-phosphate O-acyltransferase, EC 2.3.1.51
   1-isoheptadecanoyl-sn-glycerol 3-phosphate (15-methyl-hexadecanoyl, iso-C17) + fa11coa, Iso-C17:0 CoA Isoheptadecanoyl-CoA → CoA + 1,2-diisoheptadecanoyl-sn-glycerol 3-phosphate (15-methyl-hexadecanoyl, iso-C17)  (cytosol)
   Genes: SAG0045_RS0102090

99. isoheptadecanoyl-phosphatidate cytidylyltransferase, EC 2.7.7.41
   CTP + H+ + 1,2-diisoheptadecanoyl-sn-glycerol 3-phosphate (15-methyl-hexadecanoyl, iso-C17) → CDP-1,2-diisoheptadecanoylglycerol (15-methyl-hexadecanoyl, iso-C17) + Diphosphate  (cytosol)
   Genes: WP_000664685.1 or SAG0045_RS0104485

100. isoheptadecanoyl-CDPdiacylglycerolsn-glycerol-3-phosphate 3-phosphatidyltransferase, EC 2.7.8.5
   CDP-1,2-diisoheptadecanoylglycerol (15-methyl-hexadecanoyl, iso-C17) + Glycerol 3-phosphate → CMP + H+ + Phosphatidylglycerophosphate (15-methyl-hexadecanoyl, iso-C17)  (cytosol)
   Genes: SAG0045_RS0108030 or WP_000239225.1

101. isoheptadecanoyl-Phosphatidylglycerophosphate phosphohydrolase, EC 3.1.3.27
   H2O + Phosphatidylglycerophosphate (15-methyl-hexadecanoyl, iso-C17) → Phosphatidylglycerol (15-methyl-hexadecanoyl, iso-C17) + phosphate  (cytosol)
   Genes: SAG0045_RS0108100

102. isoheptadecanoyl-CDPdiacylglycerol-serine O-phosphatidyltransferase, EC 2.7.8.8
   CDP-1,2-diisoheptadecanoylglycerol (15-methyl-hexadecanoyl, iso-C17) + L-serine → CMP + H+ + Phosphatidylserine (15-methyl-hexadecanoyl, iso-C17)  (cytosol)

103. isoheptadecanoyl-phosphatidylserine decarboxylase, EC 4.1.1.65
   H+ + Phosphatidylserine (15-methyl-hexadecanoyl, iso-C17) → CO2 + Phosphatidylethanolamine (15-methyl-hexadecanoyl, iso-C17)  (cytosol)

104. isoheptadecanoyl-phosphatidic acid phosphatase, EC 3.1.3.4
   H2O + 1,2-diisoheptadecanoyl-sn-glycerol 3-phosphate (15-methyl-hexadecanoyl, iso-C17) → 1,2-Diisoheptadecanoyl-sn-glycerol + phosphate  (cytosol)

105. isoheptadecanoyl-Diacylglycerol kinase, EC 2.7.1.107
   1,2-Diisoheptadecanoyl-sn-glycerol + ATP → ADP + H+ + 1,2-diisoheptadecanoyl-sn-glycerol 3-phosphate (15-methyl-hexadecanoyl, iso-C17)  (cytosol)
   Genes: WP_000833762.1 or SAG0045_RS0101470 or WP_000744288.1 or WP_000987440.1

106. glycerol-3-phosphate cytidylyltransferase, EC 2.7.7.39
   CTP + Glycerol 3-phosphate + H+ → CDPglycerol + Diphosphate  (cytosol)

107. Glycerol-3-Phosphate Dehydrogenase (NAD), EC 1.1.1.94
   Glycerol 3-phosphate + NAD+ ⇌ Dihydroxyacetone phosphate + H+ + NADH  (cytosol)
   Genes: SAG0045_RS0100540 or SAG0045_RS0100540

108. Alkaline Phosphatase, EC 3.1.3.1
   Dihydroxyacetone phosphate + H2O → glycerone + phosphate  (cytosol)
   Genes: QOR44_RS06790 [WP_000721261.1]

109. glycerol-3-phosphate dehydrogenase (NADP), EC 1.1.1.94
   Glycerol 3-phosphate + NADP+ → Dihydroxyacetone phosphate + H+ + NADPH  (cytosol)
   Genes: SAG0045_RS0100540 or SAG0045_RS0100540

110. glycerol-3-phosphate dehydrogenase (ubiquinone-8), EC 1.1.99.5
   Glycerol 3-phosphate + Ubiquinone-8 → Dihydroxyacetone phosphate + Ubiquinol-8  (cytosol)
   Genes: WP_000166109.1

111. glycerol 3 phosphate dehydrogenase FAD, EC 1.1.5.3
   FAD + Glycerol 3-phosphate → Dihydroxyacetone phosphate + FADH2  (cytosol)
   Genes: WP_000166109.1

112. glycerol 3 phosphate oxidase, EC 1.1.3.21
   Glycerol 3-phosphate + O2 → Dihydroxyacetone phosphate + Hydrogen peroxide  (cytosol)
   Genes: SAG0045_RS0110745 or WP_000396083.1

113. apolipoprotein N acyl transferase, EC 2.3.1.-
   Acetyl-CoA + H2O + 2,3,4,5-Tetrahydrodipicolinate ⇌ N Acetyl L 2 amino 6 oxopimelate + CoA  (cytosol)
   Genes: 1154803.3.2022.peg

114. CTP:D-fructose-6-phosphate 1-phosphotransferase
   CTP + D-Fructose 6-phosphate ⇌ CDP + D-Fructose 1,6-bisphosphate + H+  (cytosol)
   Genes: SAG0045_RS0107560

115. diacylglycerol kinase (n-C12:0), EC 2.7.1.107
   1,2-Diacyl-sn-glycerol (didodecanoyl, n-C12:0) + ATP → ADP + H+ + 1,2-didodecanoyl-sn-glycerol 3-phosphate  (cytosol)
   Genes: WP_000744288.1 or WP_000833762.1 or SAG0045_RS0101470 or WP_000987440.1

116. diacylglycerol kinase (n-C14:0), EC 2.7.1.107
   1,2-Diacyl-sn-glycerol (ditetradecanoyl, n-C14:0) + ATP → ADP + H+ + 1,2-ditetradecanoyl-sn-glycerol 3-phosphate  (cytosol)
   Genes: WP_000987440.1 or WP_000833762.1 or SAG0045_RS0101470 or WP_000744288.1

117. diacylglycerol kinase (n-C14:1), EC 2.7.1.107
   1,2-Diacyl-sn-glycerol (ditetradec-7-enoyl, n-C14:1) + ATP → ADP + H+ + 1,2-ditetradec-7-enoyl-sn-glycerol 3-phosphate  (cytosol)
   Genes: SAG0045_RS0101470 or WP_000833762.1 or WP_000744288.1 or WP_000987440.1

118. diacylglycerol kinase (n-C16:0), EC 2.7.1.107
   1,2-Diacyl-sn-glycerol (dihexadecanoyl, n-C16:0) + ATP → ADP + H+ + 1,2-dihexadecanoyl-sn-glycerol 3-phosphate  (cytosol)
   Genes: SAG0045_RS0101470 or WP_000833762.1 or WP_000744288.1 or WP_000987440.1

119. diacylglycerol kinase (n-C16:1), EC 2.7.1.107
   1,2-Diacyl-sn-glycerol (dihexadec-9-enoyl, n-C16:1) + ATP → ADP + H+ + 1,2-dihexadec-9-enoyl-sn-glycerol 3-phosphate  (cytosol)
   Genes: WP_000744288.1 or WP_000833762.1 or SAG0045_RS0101470 or WP_000987440.1

120. diacylglycerol kinase (n-C18:1), EC 2.7.1.107
   1,2-Diacyl-sn-glycerol (dioctadec-11-enoyl, n-C18:1) + ATP → ADP + H+ + 1,2-dioctadec-11-enoyl-sn-glycerol 3-phosphate  (cytosol)
   Genes: WP_000987440.1 or WP_000744288.1 or WP_000833762.1 or SAG0045_RS0101470

121. Ethanolamine-Phosphate Cytidylyltransferase, EC 2.7.7.14
   (2-Aminoethyl)phosphonate + CTP + H+ → CMP-2-aminoethylphosphonate + Diphosphate  (cytosol)
   Genes: SAG0045_RS0100820

122. Glycerophosphodiester Phosphodiesterase (Glycerophosphocholine), EC 3.1.4.2, 3.1.4.46
   sn-Glycero-3-phosphocholine + H2O → Choline + Glycerol 3-phosphate + H+  (cytosol)
   Genes: SAG0045_RS0100990 or WP_000942620.1

123. Choline dehydrogenase (NADP)
   Choline + NADP+ ⇌ betaine aldehyde + H+ + NADPH  (cytosol)
   Genes: SAG0045_RS0106045 or QOR44_RS07990 [WP_001200719.1] or SAG0045_RS0106040

124. Choline Kinase, EC 2.7.1.32
   ATP + Choline → ADP + choline phosphate(1-) + H+  (cytosol)
   Genes: WP_000659719.1 or SAG0045_RS0108675

125. Glycerophosphodiester phosphodiesterase (Glycerophosphoethanolamine), EC 3.1.4.46
   sn-Glycero-3-phosphoethanolamine + H2O → Ethanolamine + Glycerol 3-phosphate + H+  (cytosol)
   Genes: SAG0045_RS0100990 or WP_000942620.1

126. Glycerophosphodiester phosphodiesterase (Glycerophosphoglycerol), EC 3.1.4.46
   Glycerophosphoglycerol + H2O → Glycerol 3-phosphate + Glycerol + H+  (cytosol)
   Genes: WP_000942620.1 or SAG0045_RS0100990

127. anteisopentadecanoyl-Diacylglycerol kinase, EC 2.7.1.107
   1,2-Dianteisopentadecanoyl-sn-glycerol + ATP → ADP + H+ + 1,2-dianteisopentadecanoyl-sn-glycerol 3-phosphate (12-methyl-tetradecanoyl, anteiso-C15)  (cytosol)
   Genes: WP_000987440.1 or WP_000744288.1 or WP_000833762.1 or SAG0045_RS0101470

128. isohexadecanoyl-Diacylglycerol kinase, EC 2.7.1.107
   1,2-Diisohexadecanoyl-sn-glycerol + ATP → ADP + H+ + 1,2-diisohexadecanoyl-sn-glycerol 3-phosphate (14-methyl-pentadecanoyl, iso-C16)  (cytosol)
   Genes: WP_000987440.1 or SAG0045_RS0101470 or WP_000833762.1 or WP_000744288.1

129. isopentadecanoyl-Diacylglycerol kinase, EC 2.7.1.107
   1,2-Diisopentadecanoyl-sn-glycerol + ATP → ADP + H+ + 1,2-diisopentadecanoyl-sn-glycerol 3-phosphate (13-methyl-tetradecanoyl, iso-C15)  (cytosol)
   Genes: WP_000987440.1 or WP_000833762.1 or SAG0045_RS0101470 or WP_000744288.1

130. isotetradecanoyl-Diacylglycerol kinase, EC 2.7.1.107
   1,2-Diisotetradecanoyl-sn-glycerol + ATP → ADP + H+ + 1,2-diisotetradecanoyl-sn-glycerol 3-phosphate (12-methyl-tridecanoyl, iso-C14)  (cytosol)
   Genes: WP_000987440.1 or WP_000833762.1 or WP_000744288.1 or SAG0045_RS0101470

131. Lysolecithin 2,3-acylmutase
   2-Acyl-Sn-Glycero-3-Phosphocholine ⇌ lysophosphatidylcholine  (cytosol)
   Genes: SAG0045_RS0104755 or glmM [WP_000521427.1]

132. CTP:N-methylethanolamine-phosphate cytidylyltransferase
   N-methylethanolaminium phosphate(1-) + CTP + H+ ⇌ CDP-N-methylethanolamine + Diphosphate  (cytosol)
   Genes: SAG0045_RS0109990 or WP_001865311.1

133. Phosphoethanolamine Cytidyltransferase, EC 2.7.7.14
   CTP + O-phosphonatoethanaminium(1-) + H+ → CDP-ethanolamine(1-) + Diphosphate  (cytosol)
   Genes: SAG0045_RS0100820

134. Alkyl Acylglycerol Phosphoethanolamine Transferase
   1-alkyl 2-acylglycerol + CDP-ethanolamine(1-) + H+ → 1-alkyl 2-acylglycerol 3-phosphoethanolamine + CMP + H2O  (cytosol)
   Genes: SAG0045_RS0110675 or mraY [WP_000480020.1]